YL2 (AGStecher/OMM12-Resource): genome-scale metabolic model of Bifidobacterium animalis
File bifidobacterium_animalis_YL2_model.xml in the GitHub repository AGStecher/OMM12-Resource.
gapseq version: 1.4.0 a0b13801; Sequence DB md5sum: 954ab58 (2024-11-06, Bacteria)

The model has 1508 reactions, 1260 metabolites and 327 genes. Metabolites by compartment: cytosol 1075, extracellular space 171, periplasm 14.

Subsystems (reactions, genes):
- Reactions with no subsystem: 356, 45
- Exchange and demand reactions: 171, 0
- phytol degradation: 74, 7
- palmitate biosynthesis II (type II fatty acid synthase): 65, 6
- stearate biosynthesis II (bacteria and plants): 65, 6
- PWY-8279: 61, 6
- serotonin degradation: 59, 4
- noradrenaline and adrenaline degradation: 59, 4
- sphingosine and sphingosine-1-phosphate metabolism: 58, 7
- stearate biosynthesis IV: 58, 6
- octane oxidation: 57, 5
- fatty acid alpha-oxidation II: 57, 5
- ceramide degradation by alpha-oxidation: 57, 5
- ceramide and sphingolipid recycling and degradation (yeast): 57, 5
- heterolactic fermentation: 52, 15
- suberin monomers biosynthesis: 49, 5
- cutin biosynthesis: 47, 4
- stearate biosynthesis I (animals and fungi): 47, 4
- sporopollenin precursors biosynthesis: 47, 4
- ethanol degradation II: 44, 3
- anteiso-branched-chain fatty acid biosynthesis: 44, 4
- odd iso-branched-chain fatty acid biosynthesis: 44, 4
- even iso-branched-chain fatty acid biosynthesis: 44, 4
- MUC-GLYCAN DEG: 44, 3
- L-tryptophan degradation X (mammalian, via tryptamine): 43, 2
- glycolysis III (from glucose): 42, 9
- glycolysis I (from glucose 6-phosphate): 42, 8
- putrescine degradation III: 42, 2
- dopamine degradation: 42, 2
- aromatic biogenic amine degradation (bacteria): 42, 2
- stearate biosynthesis III (fungi): 42, 1
- BIFIDOSHUNT2: 41, 14
- Bifidobacterium shunt: 40, 14
- palmitate biosynthesis I (type I fatty acid synthase): 40, 2
- oleate biosynthesis I (plants): 39, 5
- glycolysis II (from fructose 6-phosphate): 38, 7
- stachyose degradation: 38, 5
- pyrimidine deoxyribonucleotides de novo biosynthesis I: 37, 12
- pyruvate fermentation to isobutanol (engineered): 36, 6
- pyrimidine deoxyribonucleotides de novo biosynthesis III: 35, 11
- pyrimidine deoxyribonucleotides de novo biosynthesis II: 35, 5
- fatty acid biosynthesis initiation (type I): 35, 2
- phenylethanol biosynthesis: 35, 4
- salidroside biosynthesis: 35, 4
- capsaicin biosynthesis: 35, 5
- long chain fatty acid ester synthesis (engineered): 34, 5
- glycolysis IV (plant cytosol): 34, 7
- formaldehyde assimilation II (assimilatory RuMP Cycle): 34, 5
- mitochondrial NADPH production (yeast): 33, 3
- oleate beta-oxidation: 33, 4
- long-chain fatty acid activation: 33, 4
- wax esters biosynthesis II: 33, 4
- gamma-linolenate biosynthesis II (animals): 33, 4
- linoleate biosynthesis II (animals): 33, 4
- phosphatidylcholine acyl editing: 33, 4
- 6-gingerol analog biosynthesis (engineered): 33, 4
- alkane biosynthesis II: 33, 4
- icosapentaenoate biosynthesis II (6-desaturase, mammals): 33, 4
- fatty acid salvage: 33, 4
- icosapentaenoate biosynthesis III (8-desaturase, mammals): 33, 4
- cis-vaccenate biosynthesis: 32, 2
- palmitoleate biosynthesis I (from (5Z)-dodec-5-enoate): 32, 2
- dZTP biosynthesis: 31, 4
- 1,3-propanediol biosynthesis (engineered): 31, 5
- melibiose degradation: 30, 1
- mycolate biosynthesis: 30, 2
- detoxification of reactive carbonyls in chloroplasts: 29, 3
- fatty acid elongation -- saturated: 29, 1
- TCA cycle I (prokaryotic): 28, 6
- tetradecanoate biosynthesis (mitochondria): 28, 2
- ethanol degradation III: 27, 1
- ethanol degradation IV: 27, 1
- methylaspartate cycle: 27, 8
- partial TCA cycle (obligate autotrophs): 27, 5
- formaldehyde assimilation III (dihydroxyacetone cycle): 27, 8
- streptorubin B biosynthesis: 27, 1
- TCA cycle VII (acetate-producers): 26, 4
- TCA cycle VI (Helicobacter): 26, 4
- methylglyoxal degradation III: 26, 3
- L-arabinose degradation II: 26, 3
- D-galactose degradation IV: 26, 3
- D-arabinose degradation V: 26, 3
- (5Z)-dodecenoate biosynthesis I: 26, 1
- 8-amino-7-oxononanoate biosynthesis I: 26, 1
- gondoate biosynthesis (anaerobic): 26, 1
- oleate biosynthesis IV (anaerobic): 26, 1
- (5Z)-dodecenoate biosynthesis II: 26, 1
- Rubisco shunt: 25, 7
- histamine degradation: 25, 2
- TCA cycle IV (2-oxoglutarate decarboxylase): 25, 5
- 3-methylbutanol biosynthesis (engineered): 25, 7
- glycogen degradation I: 24, 8
- fatty acid alpha-oxidation I (plants): 24, 1
- alkane oxidation: 24, 1
- hypotaurine degradation: 24, 1
- limonene degradation IV (anaerobic): 24, 1
- TCA cycle V (2-oxoglutarate synthase): 24, 6
- L-isoleucine biosynthesis I (from threonine): 23, 5
- pyrimidine deoxyribonucleotides de novo biosynthesis IV: 23, 11
- PWY-8404: 23, 7
- reductive TCA cycle I: 23, 5
- L-tryptophan degradation V (side chain pathway): 23, 3
- Calvin-Benson-Bassham cycle: 23, 7
- butanol and isobutanol biosynthesis (engineered): 22, 5
- pyrimidine deoxyribonucleotides biosynthesis from CTP: 22, 10
- octanoyl-[acyl-carrier protein] biosynthesis (mitochondria, yeast): 22, 1
- L-isoleucine biosynthesis III: 21, 4
- L-valine biosynthesis: 21, 4
- adenosine deoxyribonucleotides de novo biosynthesis II: 21, 3
- guanosine deoxyribonucleotides de novo biosynthesis II: 21, 3
- pyruvate fermentation to ethanol I: 21, 4
- acetylene degradation: 21, 5
- ethanolamine utilization: 21, 5
- glycogen degradation II: 21, 5
- TCA cycle III (animals): 21, 5
- L-phenylalanine degradation IV (mammalian, via side chain): 21, 4
- L-valine degradation II: 21, 4
- L-leucine degradation III: 21, 4
- L-isoleucine degradation II: 21, 4
- glycolysis V (Pyrococcus): 20, 6
- L-tyrosine degradation III: 20, 6
- L-phenylalanine degradation III: 20, 6
- L-methionine biosynthesis I: 20, 5
- homocysteine and cysteine interconversion: 20, 3
- bacterial bioluminescence: 20, 1
- petroselinate biosynthesis: 20, 2
- tRNA charging: 20, 19
- NAD/NADP-NADH/NADPH cytosolic interconversion (yeast): 19, 4
- guanosine ribonucleotides de novo biosynthesis: 19, 3
- guanine and guanosine salvage II: 19, 3
- ethanol degradation I: 19, 3
- pyruvate fermentation to ethanol III: 19, 3
- sucrose biosynthesis II: 19, 6
- (S)-propane-1,2-diol degradation: 19, 5
- L-methionine biosynthesis II (plants): 19, 5
- 8-amino-7-oxononanoate biosynthesis IV: 19, 1
- L-methionine degradation III: 18, 4
- pyruvate fermentation to ethanol II: 18, 4
- gluconeogenesis III: 18, 7
- phenylethylamine degradation I: 18, 1
- L-tryptophan degradation VI (via tryptamine): 18, 1
- melatonin degradation II: 18, 1
- TYR-DEG-4HPAC: 18, 1
- cellulose degradation II (fungi): 17, 3
- UTP and CTP de novo biosynthesis: 17, 2
- guanosine deoxyribonucleotides de novo biosynthesis I: 17, 2
- adenosine deoxyribonucleotides de novo biosynthesis: 17, 2
- anaerobic energy metabolism (invertebrates, cytosol): 17, 6
- L-glutamine biosynthesis III: 17, 4
- TCA cycle II (plants and fungi): 17, 5
- gluconeogenesis I: 17, 7
- acetaldehyde biosynthesis I: 17, 3
- pentose phosphate pathway (non-oxidative branch) II: 17, 4
- L-isoleucine biosynthesis II: 16, 6
- ppGpp biosynthesis: 16, 2
- TCA cycle VIII (Chlamydia): 16, 7
- reductive TCA cycle II: 16, 4
- L-isoleucine biosynthesis IV: 15, 4
- alpha-tomatine degradation: 15, 2
- linamarin degradation: 15, 2
- coumarin biosynthesis (via 2-coumarate): 15, 2
- lotaustralin degradation: 15, 2
- linustatin bioactivation: 15, 2
- neolinustatin bioactivation: 15, 2
- firefly bioluminescence: 15, 2
- pyrimidine deoxyribonucleotides dephosphorylation: 15, 2
- tunicamycin biosynthesis: 15, 2
- purine deoxyribonucleosides salvage: 15, 3
- adenosine nucleotides degradation I: 15, 3
- seleno-amino acid biosynthesis (plants): 15, 5
- folate transformations II: 15, 5
- FOLATE-SYN-GS1: 15, 3
- EXC-STARCH-N27: 14, 11
- pyrimidine deoxyribonucleotide phosphorylation: 14, 1
- CMP phosphorylation: 14, 1
- D-galactose degradation I (Leloir pathway): 14, 4
- N10-formyl-tetrahydrofolate biosynthesis: 14, 4
- pentose phosphate pathway (non-oxidative branch): 14, 4
- xyloglucan degradation II (exoglucanase): 14, 2
- oleate biosynthesis II (animals and fungi): 14, 0
- starch degradation I: 13, 5
- NAD phosphorylation and dephosphorylation: 13, 4
- (S)-lactate fermentation to propanoate, acetate and hydrogen: 13, 6
- PEPTIDOGLYCANSYN-PWY2: 13, 9
- sucrose degradation IV (sucrose phosphorylase): 13, 3
- starch biosynthesis: 13, 6
- LNT-DEGRADATION: 13, 5
- methylerythritol phosphate pathway I: 13, 6
- methylerythritol phosphate pathway II: 13, 6
- sucrose degradation III (sucrose invertase): 12, 5
- UDP-N-acetyl-D-glucosamine biosynthesis II: 12, 7
- sucrose degradation II (sucrose synthase): 12, 2
- starch degradation V: 12, 4
- guanosine nucleotides degradation II: 12, 1
- guanosine nucleotides degradation I: 12, 1
- PWY-8427: 12, 1
- Entner-Doudoroff pathway III (semi-phosphorylative): 11, 3
- UDP-N-acetyl-D-galactosamine biosynthesis II: 11, 5
- UMP biosynthesis II: 11, 7
- sucrose degradation V (sucrose alpha-glucosidase): 11, 5
- pentose phosphate pathway (partial): 11, 2
- L-histidine biosynthesis: 11, 9
- fatty acid biosynthesis initiation I: 11, 2
- pyridine nucleotide cycling (plants): 10, 6
- adenine salvage: 10, 3
- Entner-Doudoroff pathway II (non-phosphorylative): 10, 2
- L-arginine biosynthesis II (acetyl cycle): 10, 9
- UDP-N-acetylmuramoyl-pentapeptide biosynthesis II (lysine-containing): 10, 8
- L-lysine biosynthesis I: 10, 7
- tetrahydrofolate biosynthesis: 10, 2
- dTMP de novo biosynthesis (mitochondrial): 10, 2
- glycogen biosynthesis III (from alpha-maltose 1-phosphate): 10, 4
- L-leucine biosynthesis: 10, 5
- purine nucleobases degradation II (anaerobic): 9, 4
- C4 photosynthetic carbon assimilation cycle, NAD-ME type: 9, 5
- C4 photosynthetic carbon assimilation cycle, PEPCK type: 9, 5
- UDP-N-acetylmuramoyl-pentapeptide biosynthesis I (meso-diaminopimelate containing): 9, 7
- incomplete reductive TCA cycle: 9, 4
- UDP-N-acetyl-D-glucosamine biosynthesis I: 9, 6
- PWY66-429: 9, 1
- starch degradation II: 9, 7
- pyruvate fermentation to (R)-acetoin I: 8, 2
- pyruvate fermentation to (S)-acetoin: 8, 2
- pyruvate decarboxylation to acetyl CoA: 8, 3
- NAD salvage pathway I (PNC VI cycle): 8, 5
- NAD phosphorylation and transhydrogenation: 8, 3
- L-arginine biosynthesis III (via N-acetyl-L-citrulline): 8, 8
- glucose and glucose-1-phosphate degradation: 8, 2
- trehalose degradation V: 8, 2
- GDP-glucose biosynthesis: 8, 2
- formaldehyde assimilation I (serine pathway): 8, 5
- glyoxylate cycle: 8, 1
- L-glutamate degradation II: 8, 4
- L-lysine biosynthesis VI: 8, 6
- glutathione-mediated detoxification I: 8, 3
- glutathione-mediated detoxification II: 8, 3
- felinine and 3-methyl-3-sulfanylbutan-1-ol biosynthesis: 8, 3
- UMP biosynthesis I: 8, 7
- UMP biosynthesis III: 8, 7
- TRPSYN-PWY2: 8, 5
- glucosylglycerol biosynthesis: 8, 3
- pyruvate fermentation to propanoate I: 8, 3
- glycogen biosynthesis I (from ADP-D-Glucose): 8, 3
- starch degradation III: 8, 2
- inosine-5'-phosphate biosynthesis I: 8, 4
- pyruvate fermentation to (R)-acetoin II: 7, 1
- NAD(P)/NADPH interconversion: 7, 2
- NAD de novo biosynthesis I (from aspartate): 7, 3
- adenine and adenosine salvage III: 7, 2
- guanine and guanosine salvage: 7, 2
- glycine biosynthesis II: 7, 2
- glycine cleavage: 7, 2
- 2-oxoisovalerate decarboxylation to isobutanoyl-CoA: 7, 2
- 2-oxoglutarate decarboxylation to succinyl-CoA: 7, 2
- reductive glycine pathway of autotrophic CO2 fixation: 7, 3
- D-galactose detoxification: 7, 3
- D-xylose degradation I: 7, 2
- L-aspartate degradation I: 7, 3
- L-aspartate biosynthesis: 7, 3
- L-aspartate degradation II: 7, 3
- sulfolactate degradation III: 7, 3
- (R)-cysteate degradation: 7, 3
- coenzyme M biosynthesis II: 7, 3
- L-lysine biosynthesis II: 7, 4
- THRBIOSYN-GS: 7, 4
- UDP-N-acetylmuramoyl-pentapeptide biosynthesis III (meso-diaminopimelate containing): 7, 5
- L-tryptophan biosynthesis: 7, 5
- PWY-8086-GS: 7, 3
- formaldehyde oxidation I: 7, 2
- glucosinolate biosynthesis from homomethionine: 7, 3
- glucosinolate biosynthesis from phenylalanine: 7, 3
- glucosinolate biosynthesis from tryptophan: 7, 3
- glucosinolate biosynthesis from tyrosine: 7, 3
- S-(6-hydroxy-4-methylhexan-4-yl)-L-cysteinylglycine degradation: 7, 3
- glucosinolate biosynthesis from dihomomethionine: 7, 3
- glucosinolate biosynthesis from trihomomethionine: 7, 3
- glucosinolate biosynthesis from tetrahomomethionine: 7, 3
- glucosinolate biosynthesis from pentahomomethionine: 7, 3
- glucosinolate biosynthesis from hexahomomethionine: 7, 3
- folate polyglutamylation: 7, 2
- folate transformations I: 7, 3
- inosine-5'-phosphate biosynthesis III: 7, 4
- L-leucine degradation I: 7, 4
- NAD salvage pathway II (PNC IV cycle): 6, 4
- PWY-8148: 6, 1
- NAD salvage pathway V (PNC V cycle): 6, 3
- S-adenosyl-L-methionine salvage I: 6, 3
- PWY-6151-GS: 6, 3
- adenine and adenosine salvage II: 6, 3
- L-isoleucine biosynthesis V: 6, 1
- L-citrulline biosynthesis: 6, 6
- peptidoglycan recycling I: 6, 4
- L-lysine biosynthesis III: 6, 4
- L-cysteine biosynthesis I: 6, 3
- pyruvate fermentation to butanol I: 6, 3
- UDP-N-acetyl-D-galactosamine biosynthesis III: 6, 4
- L-cysteine biosynthesis III (from L-homocysteine): 6, 3
- dTDP-L-rhamnose biosynthesis: 6, 2
- IMPSYN-HIGH-HCO3: 6, 4
- L-isoleucine degradation I: 6, 2
- L-valine degradation I: 6, 2
- lactose degradation III: 6, 2
- estradiol biosynthesis I (via estrone): 6, 0
- bile acids deconjugation: 6, 1
- acyl-[acyl-carrier protein] thioesterase pathway: 6, 1
- palmitoleate biosynthesis II (plants and bacteria): 6, 1
- mycobacterial sulfolipid biosynthesis: 6, 1
- succinate to cytochrome bo oxidase electron transfer: 6, 1
- NADH to fumarate electron transfer: 6, 1
- succinate to cytochrome bd oxidase electron transfer: 6, 1
- hydrogen to fumarate electron transfer: 6, 1
- glycerol-3-phosphate to fumarate electron transfer: 6, 1
- succinate to chytochrome c oxidase via cytochrome c6: 6, 1
- succinate to cytochrome c oxidase via plastocyanin: 6, 1
- succinate to plastoquinol oxidase: 6, 1
- aerobic respiration I (cytochrome c): 6, 1
- aerobic respiration III (alternative oxidase pathway): 6, 1
- aerobic respiration II (cytochrome c) (yeast): 6, 1
- phosphate acquisition: 5, 1
- adenosine ribonucleotides de novo biosynthesis: 5, 3
- glycine betaine degradation I: 5, 1
- L-threonine degradation V: 5, 2
- glycine betaine degradation III: 5, 1
- ammonia assimilation cycle III: 5, 5
- L-asparagine biosynthesis III (tRNA-dependent): 5, 6
- trehalose degradation I (low osmolarity): 5, 3
- L-arginine biosynthesis IV (archaebacteria): 5, 5
- ARGSYN-SUCC-PWY: 5, 5
- L-serine biosynthesis I: 5, 3
- pentose phosphate pathway (oxidative branch) I: 5, 2
- streptomycin biosynthesis: 5, 1
- UDP-alpha-D-glucose biosynthesis I: 5, 1
- CDP-6-deoxy-D-gulose biosynthesis: 5, 1
- diethylphosphate degradation: 5, 1
- inosine-5'-phosphate biosynthesis II: 5, 3
- 3-hydroxypropanoate cycle: 5, 2
- 3-hydroxypropanoate/4-hydroxybutanate cycle: 5, 2
- inulin degradation: 5, 1
- thiamine salvage IV (yeast): 5, 2
- mycobactin biosynthesis: 5, 2
- peptidoglycan maturation (meso-diaminopimelate containing): 5, 1
- NAD biosynthesis from 2-amino-3-carboxymuconate semialdehyde: 4, 2
- NAD de novo biosynthesis IV (anaerobic): 4, 2
- NAD de novo biosynthesis III: 4, 2
- urea cycle: 4, 4
- S-adenosyl-L-methionine cycle II: 4, 2
- adenine and adenosine salvage I: 4, 2
- (aminomethyl)phosphonate degradation: 4, 2
- glyphosate degradation III: 4, 2
- L-threonine degradation I: 4, 3
- 2'-deoxy-alpha-D-ribose 1-phosphate degradation: 4, 2
- cis-genanyl-CoA degradation: 4, 2
- L-glutamate degradation V (via hydroxyglutarate): 4, 2
- L-glutamate degradation XI (reductive Stickland reaction): 4, 2
- ammonia assimilation cycle II: 4, 3
- L-aspartate degradation II (aerobic): 4, 3
- L-aspartate degradation III (anaerobic): 4, 3
- L-ornithine biosynthesis I: 4, 4
- mycolyl-arabinogalactan-peptidoglycan complex biosynthesis: 4, 2
- itaconate degradation: 4, 2
- L-homoserine biosynthesis: 4, 2
- L-homocysteine biosynthesis: 4, 4
- seleno-amino acid detoxification and volatilization I: 4, 3
- seleno-amino acid detoxification and volatilization III: 4, 3
- L-methionine degradation II: 4, 3
- dimethyl sulfide biosynthesis from methionine: 4, 3
- tropane alkaloids biosynthesis: 4, 3
- L-phenylalanine biosynthesis III (cytosolic, plants): 4, 3
- traumatin and (Z)-3-hexen-1-yl acetate biosynthesis: 4, 2
- ethylene glycol biosynthesis (engineered): 4, 2
- erythritol biosynthesis I: 4, 2
- erythritol biosynthesis II: 4, 2
- D-sorbitol biosynthesis I: 4, 1
- GDP-mannose biosynthesis: 4, 1
- 1,5-anhydrofructose degradation: 4, 1
- sucrose biosynthesis III: 4, 1
- hydrogen sulfide biosynthesis II (mammalian): 4, 3
- L-cysteine biosynthesis IX (Trichomonas vaginalis): 4, 3
- putrescine degradation I: 4, 2
- L-lysine degradation I: 4, 2
- L-lysine degradation X: 4, 2
- sedoheptulose bisphosphate bypass: 4, 1
- 5-aminoimidazole ribonucleotide biosynthesis I: 4, 3
- 5-aminoimidazole ribonucleotide biosynthesis II: 4, 3
- L-alanine biosynthesis I: 4, 2
- tetrahydrofolate biosynthesis II: 4, 1
- pyridoxal 5'-phosphate biosynthesis I: 4, 3
- L-threonine degradation III (to methylglyoxal): 4, 1
- mycothiol biosynthesis: 4, 1
- myo-inositol biosynthesis: 4, 1
- 1D-myo-inositol hexakisphosphate biosynthesis III (Spirodela polyrrhiza): 4, 1
- 1D-myo-inositol hexakisphosphate biosynthesis IV (Dictyostelium): 4, 1
- phosphatidylinositol biosynthesis I (bacteria): 4, 1
- di-myo-inositol phosphate biosynthesis: 4, 1
- heptadecane biosynthesis: 4, 1
- alkane biosynthesis I: 4, 1
- iso-bile acids biosynthesis I: 4, 2
- bile acids 3-O-epimerization: 4, 2
- pyruvate fermentation to acetate VIII: 3, 1
- UTP and CTP dephosphorylation II: 3, 7
- UTP and CTP dephosphorylation I: 3, 7
- ATP biosynthesis: 3, 6
- molybdenum cofactor biosynthesis: 3, 6
- arsenate detoxification I: 3, 11
- polyphosphate metabolism: 3, 2
- hypoglycin biosynthesis: 3, 1
- PWY-8443: 3, 2
- L-serine degradation: 3, 1
- acetate conversion to acetyl-CoA: 3, 0
- lupulone and humulone biosynthesis: 3, 0
- colupulone and cohumulone biosynthesis: 3, 0
- chitin degradation to ethanol: 3, 0
- adlupulone and adhumulone biosynthesis: 3, 0
- PWY-8328: 3, 0
- L-ornithine biosynthesis II: 3, 2
- L-proline biosynthesis I: 3, 2
- L-Ndelta-acetylornithine biosynthesis: 3, 2
- L-glutamine biosynthesis I: 3, 2
- glutaminyl-tRNAgln biosynthesis via transamidation: 3, 4
- UDP-alpha-D-galactose biosynthesis: 3, 1
- trehalose degradation II (cytosolic): 3, 1
- trehalose degradation IV: 3, 1
- nicotine biosynthesis: 3, 1
- dipicolinate biosynthesis: 3, 2
- S-methyl-5-thio-alpha-D-ribose 1-phosphate degradation II: 3, 3
- S-methyl-5-thio-alpha-D-ribose 1-phosphate degradation III: 3, 3
- L-phenylalanine degradation II (anaerobic): 3, 3
- L-phenylalanine biosynthesis I: 3, 3
- L-phenylalanine degradation VI (Stickland reaction): 3, 3
- L-tyrosine degradation I: 3, 3
- L-histidine degradation V: 3, 4
- D-sorbitol degradation I: 3, 0
- mannitol cycle: 3, 0
- sucrose degradation VII (sucrose 3-dehydrogenase): 3, 0
- sucrose degradation I (sucrose phosphotransferase): 3, 0
- CMP-legionaminate biosynthesis I: 3, 4
- reductive acetyl coenzyme A pathway I (homoacetogenic bacteria): 3, 2
- formate assimilation into 5,10-methylenetetrahydrofolate: 3, 2
- LWP-GS: 3, 2
- photorespiration II: 3, 1